# Metabolic pathways - Bacillus amyloliquefaciens CC178 (part 6 of 7)
KEGG pathway bamc01100
Organism: Bacillus amyloliquefaciens CC178 (Prokaryotes > Bacteria > Bacilli > Bacillus)
Projected from a reference pathway through KEGG orthologs, so not all of it need apply to this organism.
Only part of this genome's gene assignments is listed here.

Further reactions:
- 2-Oxobutanoate <=> 2-(alpha-Hydroxypropyl)thiamine diphosphate. 2-Oxobutanoate + Thiamin diphosphate <=> 2-(alpha-Hydroxypropyl)thiamine diphosphate + CO2 (R10996, EC 1.2.4.4). Catalysed by 2-oxoisovalerate dehydrogenase E1 component subunit alpha: U471_23080; 2-oxoisovalerate dehydrogenase E1 component subunit beta: U471_23070.
- 2-(alpha-Hydroxypropyl)thiamine diphosphate <=> Enzyme N6-(S-propyldihydrolipoyl)lysine. 2-(alpha-Hydroxypropyl)thiamine diphosphate + Enzyme N6-(lipoyl)lysine <=> Enzyme N6-(S-propyldihydrolipoyl)lysine + Thiamin diphosphate (R10997, EC 1.2.4.4). Catalysed by 2-oxoisovalerate dehydrogenase E1 component subunit alpha: U471_23080; 2-oxoisovalerate dehydrogenase E1 component subunit beta: U471_23070.
- (S)-3-Methyl-2-oxopentanoic acid <=> L-Isoleucine. L-Isoleucine + NAD+ + H2O <=> (S)-3-Methyl-2-oxopentanoic acid + Ammonia + NADH + H+ (R02196, EC 1.4.1.9). Catalysed by leucine dehydrogenase: U471_23110.
- (S)-3-Methyl-2-oxopentanoic acid <=> [Dihydrolipoyllysine-residue (2-methylpropanoyl)transferase] S-(2-methylbutanoyl)dihydrolipoyllysine. (S)-3-Methyl-2-oxopentanoic acid + Enzyme N6-(lipoyl)lysine <=> [Dihydrolipoyllysine-residue (2-methylpropanoyl)transferase] S-(2-methylbutanoyl)dihydrolipoyllysine + CO2 (R04225, EC 1.2.4.4). Catalysed by 2-oxoisovalerate dehydrogenase E1 component subunit alpha: U471_23080; 2-oxoisovalerate dehydrogenase E1 component subunit beta: U471_23070.
- (S)-2-Methylbutanoyl-CoA <=> [Dihydrolipoyllysine-residue (2-methylpropanoyl)transferase] S-(2-methylbutanoyl)dihydrolipoyllysine. (S)-2-Methylbutanoyl-CoA + Enzyme N6-(dihydrolipoyl)lysine <=> CoA + [Dihydrolipoyllysine-residue (2-methylpropanoyl)transferase] S-(2-methylbutanoyl)dihydrolipoyllysine (R03174, EC 2.3.1.168). Catalysed by 2-oxoisovalerate dehydrogenase E2 component (dihydrolipoyl transacylase): U471_23060.
- alpha-D-Glucose <=> D-Fructose (R00878, EC 5.3.1.5). Catalysed by xylose isomerase: U471_17820.
- D-Fructose <=> D-Fructose 6-phosphate. ATP + D-Fructose <=> ADP + D-Fructose 6-phosphate (R00760, EC 2.7.1.4). Catalysed by fructokinase: U471_06270, U471_37400.
- D-Fructose 1-phosphate <=> Glycerone phosphate. D-Fructose 1-phosphate <=> Glycerone phosphate + D-Glyceraldehyde (R02568, EC 4.1.2.13). Catalysed by fructose-bisphosphate aldolase, class II: U471_35730.
- D-Fructose 1-phosphate <=> D-Fructose 1,6-bisphosphate. ATP + D-Fructose 1-phosphate <=> ADP + D-Fructose 1,6-bisphosphate (R13203, EC 2.7.1.56). Catalysed by 1-phosphofructokinase: U471_14430.
- D-Mannose <=> D-Mannose 6-phosphate. Protein N(pi)-phospho-L-histidine + D-Mannose <=> Protein histidine + D-Mannose 6-phosphate (R02630, EC 2.7.1.191). Catalysed by mannose PTS system EIIBCA component: U471_25090.
- D-Fructose <=> D-Fructose 1-phosphate. Protein N(pi)-phospho-L-histidine + D-Fructose <=> Protein histidine + D-Fructose 1-phosphate (R03232, EC 2.7.1.202). Catalysed by fructose PTS system EIIBC or EIIC component: U471_14440.
- alpha-D-Glucose <=> beta-D-Glucose (R01602, EC 5.1.3.3). Catalysed by aldose 1-epimerase: U471_19030.
- beta-D-Glucose <=> beta-D-Glucose 6-phosphate. ATP + beta-D-Glucose <=> ADP + beta-D-Glucose 6-phosphate (R01600, EC 2.7.1.2). Catalysed by glucokinase: U471_23970.
- alpha-D-Glucose <=> Dextrin. Dextrin + H2O <=> D-Glucose + Dextrin (R01791, EC 3.2.1.10). Catalysed by oligo-1,6-glucosidase: U471_02690.
- alpha-D-Glucose 6-phosphate <=> alpha-D-Glucose. Protein N(pi)-phospho-L-histidine + D-Glucose <=> Protein histidine + alpha-D-Glucose 6-phosphate (R02738, EC 2.7.1.199). Catalysed by sugar PTS system EIIA component: U471_21020; glucose PTS system EIICBA or EIICB component: U471_13950.
- CTP <=> CMP. CTP + H2O <=> CMP + Diphosphate (R00515, EC 3.6.1.-). Catalysed by nucleoside triphosphate pyrophosphatase: U471_26050.
- CMP <=> Cytidine. CMP + H2O <=> Cytidine + Orthophosphate (R00511, EC 3.1.3.5). Catalysed by 2',3'-cyclic-nucleotide 2'-phosphodiesterase / 3'-nucleotidase / 5'-nucleotidase: U471_07860.
- Cytidine <=> Uridine. Cytidine + H2O <=> Uridine + Ammonia (R01878, EC 3.5.4.5). Catalysed by cytidine deaminase: U471_24430.
- Cytidine <=> Cytosine. Cytidine + Orthophosphate <=> Cytosine + alpha-D-Ribose 1-phosphate (R02296, EC 2.4.2.2). Catalysed by pyrimidine-nucleoside phosphorylase: U471_38050.
- CMP <=> Cytidine. ATP + Cytidine <=> ADP + CMP (R00513, EC 2.7.1.48). Catalysed by uridine kinase: U471_25350.
- CMP <=> Cytidine. UTP + Cytidine <=> UDP + CMP (R00516). Catalysed by uridine kinase: U471_25350.
- CMP <=> Cytidine. GTP + Cytidine <=> GDP + CMP (R00517, EC 2.7.1.48). Catalysed by uridine kinase: U471_25350.
- CMP <=> Cytidine. dATP + Cytidine <=> dADP + CMP (R01548). Catalysed by uridine kinase: U471_25350.
- CMP <=> Cytidine. dGTP + Cytidine <=> dGDP + CMP (R02091). Catalysed by uridine kinase: U471_25350.
- CMP <=> Cytidine. dCTP + Cytidine <=> dCDP + CMP (R02371). Catalysed by uridine kinase: U471_25350.
- CMP <=> Cytidine. dUTP + Cytidine <=> dUDP + CMP (R02372). Catalysed by uridine kinase: U471_25350.
- CDP <=> CMP. ATP + CMP <=> ADP + CDP (R00512, EC 2.7.4.25). Catalysed by CMP/dCMP kinase: U471_21730.
- dUDP <=> dUMP. ATP + dUMP <=> ADP + dUDP (R02098, EC 2.7.4.9). Catalysed by dTMP kinase: U471_00310.
- dUMP <=> dCMP. dCMP + H2O <=> dUMP + Ammonia (R01663, EC 3.5.4.12). Catalysed by dCMP deaminase: U471_24710.
- L-Lysine <=> (3S)-3,6-Diaminohexanoate (R00461, EC 5.4.3.2). Catalysed by lysine 2,3-aminomutase: U471_20150.
- D-Lysine <=> 6-Amino-2-oxohexanoate. D-Lysine + 2-Oxo acid <=> 6-Amino-2-oxohexanoate + D-Amino acid (R02851, EC 2.6.1.21). Catalysed by D-alanine transaminase: U471_09750.
- L-Serine <=> D-Serine (R00589, EC 5.1.1.10). Catalysed by amino-acid racemase: U471_05150.
- D-Serine <=> Pyruvate. D-Serine <=> Pyruvate + Ammonia (R00221, EC 4.3.1.18). Catalysed by D-serine dehydratase: U471_22630.
- L-Serine <=> 5,10-Methylenetetrahydromethanopterin. L-Serine + 5,6,7,8-Tetrahydromethanopterin <=> 5,10-Methylenetetrahydromethanopterin + Glycine + H2O (R09099, EC 2.1.2.1). Catalysed by glycine hydroxymethyltransferase: U471_35500.
- Chitosan <=> D-Glucosaminide. Chitosan + H2O <=> D-Glucosaminide + Chitosan (R02833, EC 3.2.1.132). Catalysed by chitosanase: U471_30820.
- Chitobiose <=> N-Acetyl-D-glucosamine. Chitobiose + H2O <=> 2 N-Acetyl-D-glucosamine (R00022, EC 3.2.1.52). Catalysed by beta-N-acetylhexosaminidase: U471_01700.
- Uroporphyrinogen I <=> Coproporphyrinogen I. Uroporphyrinogen I <=> Coproporphyrinogen I + 4 CO2 (R04972, EC 4.1.1.37). Catalysed by uroporphyrinogen decarboxylase: U471_10270.
- Heme <=> Heme O. Heme + H2O + trans,trans-Farnesyl diphosphate <=> Heme O + Diphosphate (R07411, EC 2.5.1.141). Catalysed by heme o synthase: U471_08310, U471_15080.
- Heme O <=> Heme A. Heme O + H2O + 2 Acceptor <=> Heme A + 2 Reduced acceptor (R07412, EC 1.17.99.9). Catalysed by heme a synthase: U471_15070.
- alpha-D-Ribose 1-phosphate <=> D-Ribose 5-phosphate (R01057, EC 5.4.2.2, 5.4.2.7). Catalysed by phosphoglucomutase: U471_09390; phosphopentomutase: U471_22330.
- UMP <=> UTP. UTP + H2O <=> UMP + Diphosphate (R00662, EC 3.6.1.-). Catalysed by nucleoside triphosphate pyrophosphatase: U471_26050.
- UMP <=> Uridine. UMP + H2O <=> Uridine + Orthophosphate (R00963, EC 3.1.3.5). Catalysed by 2',3'-cyclic-nucleotide 2'-phosphodiesterase / 3'-nucleotidase / 5'-nucleotidase: U471_07860.
- UMP <=> Uracil. UMP + Diphosphate <=> Uracil + 5-Phospho-alpha-D-ribose 1-diphosphate (R00966, EC 2.4.2.9). Catalysed by uracil phosphoribosyltransferase: U471_35490; pyrimidine operon attenuation protein / uracil phosphoribosyltransferase: U471_15680.
- UMP <=> Uridine. UTP + Uridine <=> UDP + UMP (R00967). Catalysed by uridine kinase: U471_25350.
- UMP <=> Uridine. GTP + Uridine <=> GDP + UMP (R00968, EC 2.7.1.48). Catalysed by uridine kinase: U471_25350.
- UMP <=> Uridine. ITP + Uridine <=> IDP + UMP (R00970). Catalysed by uridine kinase: U471_25350.
- UMP <=> Uridine. dGTP + Uridine <=> dGDP + UMP (R01880). Catalysed by uridine kinase: U471_25350.
- UMP <=> Uridine. dTTP + Uridine <=> dTDP + UMP (R02097). Catalysed by uridine kinase: U471_25350.
- UMP <=> Uridine. dCTP + Uridine <=> dCDP + UMP (R02327). Catalysed by uridine kinase: U471_25350.
- UMP <=> Uridine. dUTP + Uridine <=> dUDP + UMP (R02332). Catalysed by uridine kinase: U471_25350.
- Thiamin diphosphate <=> Thiamin monophosphate. Thiamin diphosphate + H2O <=> Thiamin monophosphate + Orthophosphate (R00615, EC 3.6.1.-). Catalysed by ribosome biogenesis GTPase / thiamine phosphate phosphatase: U471_16010.
- Thiamin diphosphate <=> Thiamin triphosphate. Thiamin diphosphate + ADP <=> Thiamin triphosphate + AMP (R11319, EC 2.7.4.3). Catalysed by adenylate kinase: U471_01390.
- myo-Inositol <=> 2,4,6/3,5-Pentahydroxycyclohexanone. myo-Inositol + NAD+ <=> 2,4,6/3,5-Pentahydroxycyclohexanone + NADH + H+ (R01183, EC 1.1.1.18). Catalysed by myo-inositol 2-dehydrogenase / D-chiro-inositol 1-dehydrogenase: U471_38310.
- 2,4,6/3,5-Pentahydroxycyclohexanone <=> 3D-3,5/4-Trihydroxycyclohexane-1,2-dione. 2,4,6/3,5-Pentahydroxycyclohexanone <=> 3D-3,5/4-Trihydroxycyclohexane-1,2-dione + H2O (R02782, EC 4.2.1.44). Catalysed by inosose dehydratase: U471_38330.
- 3D-3,5/4-Trihydroxycyclohexane-1,2-dione <=> 5-Deoxy-D-glucuronate. 3D-3,5/4-Trihydroxycyclohexane-1,2-dione + H2O <=> 5-Deoxy-D-glucuronate (R08603, EC 3.7.1.22). Catalysed by 3D-(3,5/4)-trihydroxycyclohexane-1,2-dione acylhydrolase (decyclizing): U471_38340.
- 5-Deoxy-D-glucuronate <=> 2-Deoxy-5-keto-D-gluconic acid (R08503, EC 5.3.1.30). Catalysed by 5-deoxy-glucuronate isomerase: U471_38360.
- Links Menaquinol and Menaquinone. 2 Menaquinol + Oxygen + n H+ <=> 2 Menaquinone + 2 H2O + n H+ (R09492, EC 7.1.1.5). Catalysed by cytochrome aa3-600 menaquinol oxidase subunit II: U471_36880; cytochrome aa3-600 menaquinol oxidase subunit I: U471_36870; cytochrome aa3-600 menaquinol oxidase subunit III: U471_36860; cytochrome aa3-600 menaquinol oxidase subunit IV: U471_36850.
- Menaquinone <=> Menaquinol. Menaquinone + H+ + NADH <=> Menaquinol + NAD+ (R02964, EC 1.6.5.2). Catalysed by NAD(P)H dehydrogenase (quinone): U471_08340; NAD(P)H dehydrogenase (quinone): U471_09100.
- 2-Polyprenyl-6-methoxy-1,4-benzoquinone <=> 2-Polyprenyl-3-methyl-6-methoxy-1,4-benzoquinone. 2-Polyprenyl-6-methoxy-1,4-benzoquinone + S-Adenosyl-L-methionine <=> 2-Polyprenyl-3-methyl-6-methoxy-1,4-benzoquinone + S-Adenosyl-L-homocysteine (R08774). Catalysed by demethylmenaquinone methyltransferase / 2-methoxy-6-polyprenyl-1,4-benzoquinol methylase: U471_21570.
- L-Homocysteine <=> Hydrogen sulfide. L-Homocysteine + H2O <=> Hydrogen sulfide + Ammonia + 2-Oxobutanoate (R01283, EC 4.4.1.2). Catalysed by cystathionine gamma-lyase / homocysteine desulfhydrase: U471_25270.
- L-Homocysteine <=> L-Methionine. S-Methyl-L-methionine + L-Homocysteine <=> 2 L-Methionine (R11063, EC 2.1.1.10). Catalysed by homocysteine S-methyltransferase: U471_02340.
- meso-2,6-Diaminoheptanedioate <=> UDP-N-acetylmuramoyl-L-alanyl-gamma-D-glutamyl-meso-2,6-diaminopimelate. ATP + UDP-N-acetylmuramoyl-L-alanyl-D-glutamate + meso-2,6-Diaminoheptanedioate <=> ADP + Orthophosphate + UDP-N-acetylmuramoyl-L-alanyl-gamma-D-glutamyl-meso-2,6-diaminopimelate (R02788, EC 6.3.2.13). Catalysed by UDP-N-acetylmuramoyl-L-alanyl-D-glutamate--2,6-diaminopimelate ligase: U471_15400.
- UDP-N-acetylmuramoyl-L-alanyl-gamma-D-glutamyl-meso-2,6-diaminopimelate <=> UDP-N-acetylmuramoyl-L-alanyl-D-glutamyl-6-carboxy-L-lysyl-D-alanyl-D-alanine. ATP + UDP-N-acetylmuramoyl-L-alanyl-gamma-D-glutamyl-meso-2,6-diaminopimelate + D-Alanyl-D-alanine <=> ADP + Orthophosphate + UDP-N-acetylmuramoyl-L-alanyl-D-glutamyl-6-carboxy-L-lysyl-D-alanyl-D-alanine (R04617, EC 6.3.2.10). Catalysed by UDP-N-acetylmuramoyl-tripeptide--D-alanyl-D-alanine ligase: U471_04650.
- UDP-N-acetylmuramoyl-L-alanyl-D-glutamyl-6-carboxy-L-lysyl-D-alanyl-D-alanine <=> Undecaprenyl-diphospho-N-acetylmuramoyl-L-alanyl-D-glutamyl-meso-2,6-diaminopimeloyl-D-alanyl-D-alanine. UDP-N-acetylmuramoyl-L-alanyl-D-glutamyl-6-carboxy-L-lysyl-D-alanyl-D-alanine + di-trans,poly-cis-Undecaprenyl phosphate <=> UMP + Undecaprenyl-diphospho-N-acetylmuramoyl-L-alanyl-D-glutamyl-meso-2,6-diaminopimeloyl-D-alanyl-D-alanine (R05630, EC 2.7.8.13). Catalysed by phospho-N-acetylmuramoyl-pentapeptide-transferase: U471_15410.
- Undecaprenyl-diphospho-N-acetylmuramoyl-L-alanyl-D-glutamyl-meso-2,6-diaminopimeloyl-D-alanyl-D-alanine <=> Undecaprenyl-diphospho-N-acetylmuramoyl-(N-acetylglucosamine)-L-alanyl-D-glutamyl-meso-2,6-diaminopimeloyl-D-alanyl-D-alanine. Undecaprenyl-diphospho-N-acetylmuramoyl-L-alanyl-D-glutamyl-meso-2,6-diaminopimeloyl-D-alanyl-D-alanine + UDP-N-acetyl-alpha-D-glucosamine <=> Undecaprenyl-diphospho-N-acetylmuramoyl-(N-acetylglucosamine)-L-alanyl-D-glutamyl-meso-2,6-diaminopimeloyl-D-alanyl-D-alanine + UDP (R05032, EC 2.4.1.227). Catalysed by UDP-N-acetylglucosamine--N-acetylmuramyl-(pentapeptide) pyrophosphoryl-undecaprenol N-acetylglucosamine transferase: U471_15440.
- Sucrose <=> D-Glucose + D-Fructose. Sucrose + H2O <=> D-Fructose + D-Glucose (R00801, EC 3.2.1.10, 3.2.1.20, 3.2.1.26). Catalysed by oligo-1,6-glucosidase: U471_02690; alpha-glucosidase: U471_29340; beta-fructofuranosidase: U471_33030.
- D-Glucose <=> Sucrose. D-Glucose + Levan <=> Sucrose + Levan (R05140, EC 2.4.1.10). Catalysed by levansucrase: U471_39220.
- alpha,alpha'-Trehalose 6-phosphate <=> D-Glucose. H2O + alpha,alpha'-Trehalose 6-phosphate <=> D-Glucose + D-Glucose 6-phosphate (R00837, EC 3.2.1.122, 3.2.1.93). Catalysed by trehalose-6-phosphate hydrolase: U471_07810; maltose-6'-phosphate glucosidase: U471_08200.
- Cellulose <=> Cellodextrin. Cellulose + H2O <=> Cellulose + Cellodextrin (R11307, EC 3.2.1.4). Catalysed by endoglucanase: U471_18630.
- Cellodextrin <=> Cellobiose (R11308, EC 3.2.1.4). Catalysed by endoglucanase: U471_18630.
- D-Glucuronolactone <=> D-Glucarate. D-Glucuronolactone + NAD+ + 2 H2O <=> D-Glucarate + NADH + H+ (R02957, EC 1.2.1.3). Catalysed by aldehyde dehydrogenase (NAD+): U471_38490.
- L-Arabinose <=> L-Ribulose (R01761, EC 5.3.1.4). Catalysed by L-arabinose isomerase: U471_26860.
- O-Succinyl-L-homoserine <=> 2-Oxobutanoate. O-Succinyl-L-homoserine + H2O <=> 2-Oxobutanoate + Succinate + Ammonia (R00999, EC 2.5.1.48). Catalysed by cystathionine gamma-synthase: U471_11910.
- O-Succinyl-L-homoserine <=> L-Homocysteine. O-Succinyl-L-homoserine + Hydrogen sulfide <=> L-Homocysteine + Succinate (R01288, EC 2.5.1.48). Catalysed by cystathionine gamma-synthase: U471_11910.
- Indole-3-acetaldehyde <=> Indole-3-acetate. Indole-3-acetaldehyde + NAD+ + H2O <=> Indole-3-acetate + NADH + H+ (R02678, EC 1.2.1.3). Catalysed by aldehyde dehydrogenase (NAD+): U471_38490.
- 3-Hydroxyanthranilate <=> Cinnavalininate. 2 3-Hydroxyanthranilate + 4 Oxygen <=> Cinnavalininate + 2 Superoxide + 2 Hydrogen peroxide + 2 H+ (R02670, EC 1.11.1.6). Catalysed by catalase: U471_37760.
- Nicotinate D-ribonucleotide <=> Nicotinate. Nicotinate D-ribonucleotide + Diphosphate + ADP + Orthophosphate <=> Nicotinate + 5-Phospho-alpha-D-ribose 1-diphosphate + ATP + H2O + H+ (R01724, EC 6.3.4.21). Catalysed by nicotinate phosphoribosyltransferase: U471_29870.
- Nicotinate D-ribonucleotide <=> Nicotinate D-ribonucleoside. Nicotinate D-ribonucleotide + H2O <=> Nicotinate D-ribonucleoside + Orthophosphate (R03346, EC 3.1.3.5). Catalysed by 2',3'-cyclic-nucleotide 2'-phosphodiesterase / 3'-nucleotidase / 5'-nucleotidase: U471_07860.
- Nicotinate D-ribonucleoside <=> Nicotinate. Nicotinate D-ribonucleoside + Orthophosphate <=> Nicotinate + alpha-D-Ribose 1-phosphate + H+ (R02295, EC 2.4.2.1). Catalysed by purine-nucleoside phosphorylase: U471_22320; purine-nucleoside phosphorylase: U471_20040.
- NAD+ <=> Nicotinamide. NAD+ + Histone N6-acetyl-L-lysine + H2O <=> Nicotinamide + Histone-L-lysine + O-Acetyl-ADP-ribose + H+ (R10633, EC 2.3.1.286). Catalysed by NAD-dependent protein deacetylase/lipoamidase: U471_09730.
- NAD+ <=> Nicotinamide. NAD+ + Protein N6-acetyl-L-lysine + H2O <=> Nicotinamide + Protein lysine + O-Acetyl-ADP-ribose + H+ (R10634, EC 2.3.1.286). Catalysed by NAD-dependent protein deacetylase/lipoamidase: U471_09730.
- dGDP <=> dGTP. dGTP + Pyruvate <=> dGDP + Phosphoenolpyruvate (R01858, EC 2.7.1.40). Catalysed by pyruvate kinase: U471_27270.
- dGDP <=> dGMP. ATP + dGMP <=> ADP + dGDP (R02090, EC 2.7.4.8). Catalysed by guanylate kinase: U471_15910.
- dCDP <=> dCMP. ATP + dCMP <=> ADP + dCDP (R01665, EC 2.7.4.25). Catalysed by CMP/dCMP kinase: U471_21730.
- 4-Methyl-2-oxopentanoate <=> L-Leucine. L-Leucine + H2O + NAD+ <=> 4-Methyl-2-oxopentanoate + Ammonia + NADH + H+ (R01088, EC 1.4.1.9). Catalysed by leucine dehydrogenase: U471_23110.
- Links Enzyme N6-(lipoyl)lysine + 4-Methyl-2-oxopentanoate and [Dihydrolipoyllysine-residue (2-methylpropanoyl)transferase] S-(3-methylbutanoyl)dihydrolipoyllysine. 4-Methyl-2-oxopentanoate + Enzyme N6-(lipoyl)lysine <=> [Dihydrolipoyllysine-residue (2-methylpropanoyl)transferase] S-(3-methylbutanoyl)dihydrolipoyllysine + CO2 (R01702, EC 1.2.4.4). Catalysed by 2-oxoisovalerate dehydrogenase E1 component subunit alpha: U471_23080; 2-oxoisovalerate dehydrogenase E1 component subunit beta: U471_23070.
- 1,4-beta-D-Mannan <=> D-Mannose. 1,4-beta-D-Mannan + (n-1) H2O <=> n D-Mannose (R01332, EC 3.2.1.78). Catalysed by mannan endo-1,4-beta-mannosidase: U471_37420.
- L-Alanine <=> Pyruvate. L-Alanine + NAD+ + H2O <=> Pyruvate + Ammonia + NADH + H+ (R00396, EC 1.4.1.1). Catalysed by alanine dehydrogenase: U471_30040.
- L-Alanine <=> D-Alanine (R00401, EC 5.1.1.1). Catalysed by alanine racemase: U471_23310.
- 2,3-Dihydroxytoluene <=> 2-Hydroxy-6-keto-2,4-heptadienoate. 2,3-Dihydroxytoluene + Oxygen <=> 2-Hydroxy-6-keto-2,4-heptadienoate (R04089, EC 1.13.11.2). Catalysed by catechol 2,3-dioxygenase: U471_08290.
- Formate <=> CO2. Formate + NAD+ <=> H+ + CO2 + NADH (R00519, EC 1.17.1.9). Catalysed by formate dehydrogenase major subunit: U471_25240.
- N(omega)-Hydroxyarginine <=> Nitric oxide. 2 N(omega)-Hydroxyarginine + Reduced flavodoxin + 2 Oxygen <=> 2 L-Citrulline + 2 Nitric oxide + Oxidized flavodoxin + 2 H2O (R11713, EC 1.14.14.47). Catalysed by nitric-oxide synthase, bacterial: U471_07660.
- L-Arginine <=> D-Arginine (R00567, EC 5.1.1.10). Catalysed by amino-acid racemase: U471_05150.
- D-Arginine <=> 5-Guanidino-2-oxopentanoate. D-Arginine + 2-Oxo acid <=> 5-Guanidino-2-oxopentanoate + D-Amino acid (R02924, EC 2.6.1.21). Catalysed by D-alanine transaminase: U471_09750.
- L-Arginine <=> N(omega)-Hydroxyarginine. 2 L-Arginine + 2 Reduced flavodoxin + 2 Oxygen <=> 2 N(omega)-Hydroxyarginine + 2 Oxidized flavodoxin + 2 H2O (R11712, EC 1.14.14.47). Catalysed by nitric-oxide synthase, bacterial: U471_07660.
- L-Citrulline <=> L-Arginine. 2 L-Arginine + 3 Reduced flavodoxin + 4 Oxygen <=> 2 L-Citrulline + 2 Nitric oxide + 3 Oxidized flavodoxin + 4 H2O (R11711, EC 1.14.14.47). Catalysed by nitric-oxide synthase, bacterial: U471_07660.
- Indole <=> L-Tryptophan. L-Serine + Indole <=> L-Tryptophan + H2O (R00674, EC 4.2.1.20). Catalysed by tryptophan synthase alpha chain: U471_21450; tryptophan synthase beta chain: U471_21460.
- Pyridoxamine phosphate <=> Pyridoxamine. ATP + Pyridoxamine <=> ADP + Pyridoxamine phosphate (R02493, EC 2.7.1.35). Catalysed by pyridoxine kinase: U471_36720.
- D-Gluconic acid <=> 6-Phospho-D-gluconate. ATP + D-Gluconic acid <=> ADP + 6-Phospho-D-gluconate (R01737, EC 2.7.1.12). Catalysed by gluconokinase: U471_32630.
- O-Phospho-L-serine <=> L-Cysteine. O-Phospho-L-serine + Hydrogen sulfide <=> L-Cysteine + Orthophosphate (R07274, EC 2.5.1.47). Catalysed by cysteine synthase: U471_28200.
- Thiamine <=> 5-(2-Hydroxyethyl)-4-methylthiazole + 4-Amino-5-hydroxymethyl-2-methylpyrimidine. Thiamine + H2O <=> 4-Amino-5-hydroxymethyl-2-methylpyrimidine + 5-(2-Hydroxyethyl)-4-methylthiazole + H+ (R02133, EC 3.5.99.2). Catalysed by thiaminase (transcriptional activator TenA): U471_11630.
- N-Formyl-4-amino-5-aminomethyl-2-methylpyrimidine <=> 4-Amino-5-aminomethyl-2-methylpyrimidine. N-Formyl-4-amino-5-aminomethyl-2-methylpyrimidine + H2O <=> 4-Amino-5-aminomethyl-2-methylpyrimidine + Formate (R11313, EC 3.5.1.-). Catalysed by formylaminopyrimidine deformylase: U471_15550.
- 4-Amino-5-aminomethyl-2-methylpyrimidine <=> 4-Amino-5-hydroxymethyl-2-methylpyrimidine. 4-Amino-5-aminomethyl-2-methylpyrimidine + H2O <=> 4-Amino-5-hydroxymethyl-2-methylpyrimidine + Ammonia (R09993, EC 3.5.99.2). Catalysed by thiaminase (transcriptional activator TenA): U471_11630.
- Thymine <=> Thymidine. Thymidine + Orthophosphate <=> Thymine + 2-Deoxy-D-ribose 1-phosphate (R01570, EC 2.4.2.2). Catalysed by pyrimidine-nucleoside phosphorylase: U471_38050.
- Thymidine <=> dTMP. ATP + Thymidine <=> ADP + dTMP (R01567, EC 2.7.1.21). Catalysed by thymidine kinase: U471_35670.
- dTTP <=> dTMP. dTTP + H2O <=> dTMP + Diphosphate (R11323, EC 3.6.1.-). Catalysed by nucleoside triphosphate pyrophosphatase: U471_26050.
- Thymidine <=> dTMP. dTMP + H2O <=> Thymidine + Orthophosphate (R01569, EC 3.1.3.5). Catalysed by 2',3'-cyclic-nucleotide 2'-phosphodiesterase / 3'-nucleotidase / 5'-nucleotidase: U471_07860.
- 7,8-Diaminononanoate <=> 8-Amino-7-(carboxyamino)nonanoate. 7,8-Diaminononanoate + CO2 <=> 8-Amino-7-(carboxyamino)nonanoate (R12933, EC 6.3.3.3). Catalysed by dethiobiotin synthetase: U471_18810.
- 3-Hydroxypimeloyl-CoA <=> 3-Oxopimeloyl-CoA. 3-Hydroxypimeloyl-CoA + NAD+ <=> 3-Oxopimeloyl-CoA + NADH + H+ (R05305, EC 1.1.1.35). Catalysed by 3-hydroxyacyl-CoA dehydrogenase: U471_31020.
- 3-Oxopimeloyl-CoA <=> Glutaryl-CoA. 3-Oxopimeloyl-CoA + CoA <=> Glutaryl-CoA + Acetyl-CoA (R05586, EC 2.3.1.16). Catalysed by acetyl-CoA acyltransferase: U471_31010.
- Biotin <=> Biotinyl-5'-AMP. ATP + Biotin <=> Diphosphate + Biotinyl-5'-AMP (R01074, EC 6.3.4.15). Catalysed by BirA family transcriptional regulator, biotin operon repressor / biotin---[acetyl-CoA-carboxylase] ligase: U471_21240.
- Biotinyl-5'-AMP <=> Holo-[carboxylase]. Biotinyl-5'-AMP + Apo-[carboxylase] <=> AMP + Holo-[carboxylase] (R05145, EC 6.3.4.15). Catalysed by BirA family transcriptional regulator, biotin operon repressor / biotin---[acetyl-CoA-carboxylase] ligase: U471_21240.
- Allantoate <=> (S)-Ureidoglycine. Allantoate + H2O <=> (S)-Ureidoglycine + Ammonia + CO2 (R02423, EC 3.5.3.9). Catalysed by allantoate deiminase: U471_30660.
- Urea <=> HCO3-. Urea + 2 H2O <=> HCO3- + 2 Ammonia (R13420, EC 3.5.1.5). Catalysed by urease subunit alpha: U471_35200; urease subunit beta: U471_35210; urease subunit gamma: U471_35220.
- (S)-Ureidoglycine <=> Glycine. (S)-Ureidoglycine + Glyoxylate <=> Glycine + Oxalureate (R10908, EC 2.6.1.112). Catalysed by (S)-ureidoglycine---glyoxylate transaminase: U471_30650.
- Starch <=> Dextrin. Starch <=> Dextrin + Maltose (R02112, EC 3.2.1.1). Catalysed by alpha-amylase: U471_02870.
- Maltodextrin <=> Maltose. Maltodextrin + H2O <=> Maltose (R11262, EC 3.2.1.1). Catalysed by alpha-amylase: U471_02870.
- Maltose <=> D-Glucose. Maltose + H2O <=> 2 D-Glucose (R00028, EC 3.2.1.20). Catalysed by alpha-glucosidase: U471_29340.
- Tetrahydrobiopterin <=> 7,8-Dihydrobiopterin. Tetrahydrobiopterin + NADP+ <=> 7,8-Dihydrobiopterin + NADPH + H+ (R11765, EC 1.5.1.3). Catalysed by dihydrofolate reductase: U471_20570.
- N-Acylsphingosine <=> Glucosylceramide. Glucosylceramide + H2O <=> D-Glucose + N-Acylsphingosine (R01498, EC 3.2.1.45). Catalysed by glucosylceramidase: U471_19970.
- Reduced FMN <=> FMN. Reduced FMN + NADP+ <=> FMN + NADPH + H+ (R05706, EC 1.5.1.39). Catalysed by FMN reductase [NAD(P)H]: U471_03760.
- Reduced FMN <=> Prenylated FMNH2. Dimethylallyl phosphate + Reduced FMN <=> Prenylated FMNH2 + Orthophosphate (R11225, EC 2.5.1.129). Catalysed by flavin prenyltransferase: U471_03410.
- L-Ribulose 5-phosphate <=> L-Ribulose. ATP + L-Ribulose <=> ADP + L-Ribulose 5-phosphate (R02439, EC 2.7.1.16). Catalysed by L-ribulokinase: U471_26850.
- Molybdoenzyme molybdenum cofactor <=> Guanylyl molybdenum cofactor. Molybdoenzyme molybdenum cofactor + GTP <=> Guanylyl molybdenum cofactor + Diphosphate (R11581, EC 2.7.7.77). Catalysed by molybdenum cofactor guanylyltransferase: U471_14310.
- Molybdoenzyme molybdenum cofactor <=> Cytidylyl molybdenum cofactor. Molybdoenzyme molybdenum cofactor + CTP <=> Cytidylyl molybdenum cofactor + Diphosphate (R11582, EC 2.7.7.76). Catalysed by molybdenum cofactor cytidylyltransferase: U471_38640.
- 5-Oxoproline <=> L-Glutamate. ATP + 5-Oxoproline + 2 H2O <=> ADP + Orthophosphate + L-Glutamate (R00251, EC 3.5.2.9). Catalysed by 5-oxoprolinase (ATP-hydrolysing) subunit A: U471_03960.
- Propanoate <=> Propanoyl-CoA. ATP + Propanoate + CoA <=> AMP + Diphosphate + Propanoyl-CoA (R00925, EC 6.2.1.1). Catalysed by acetyl-CoA synthetase: U471_27920.
- Propanoate <=> Propanoyl phosphate. ATP + Propanoate <=> ADP + Propanoyl phosphate (R01353, EC 2.7.2.1). Catalysed by acetate kinase: U471_27460.
- D-Tagatose 6-phosphate <=> D-Tagatose 1,6-bisphosphate. D-Tagatose 6-phosphate + ATP <=> D-Tagatose 1,6-bisphosphate + ADP (R03236, EC 2.7.1.11). Catalysed by 6-phosphofructokinase 1: U471_27280.
- D-Tagatose 6-phosphate <=> D-Tagatose 1,6-bisphosphate. CTP + D-Tagatose 6-phosphate <=> CDP + D-Tagatose 1,6-bisphosphate (R03237, EC 2.7.1.11). Catalysed by 6-phosphofructokinase 1: U471_27280.
- D-Tagatose 6-phosphate <=> D-Tagatose 1,6-bisphosphate. UTP + D-Tagatose 6-phosphate <=> UDP + D-Tagatose 1,6-bisphosphate (R03238, EC 2.7.1.11). Catalysed by 6-phosphofructokinase 1: U471_27280.
- D-Tagatose 6-phosphate <=> D-Tagatose 1,6-bisphosphate. ITP + D-Tagatose 6-phosphate <=> IDP + D-Tagatose 1,6-bisphosphate (R03239, EC 2.7.1.11). Catalysed by 6-phosphofructokinase 1: U471_27280.
- Glycerone <=> Glycerol. Glycerol + NAD+ <=> Glycerone + NADH + H+ (R01034, EC 1.1.1.6). Catalysed by glycerol dehydrogenase: U471_05740.
- 4-Aminobutyraldehyde <=> 4-Aminobutanoate. 4-Aminobutyraldehyde + NADP+ + H2O <=> 4-Aminobutanoate + NADPH + H+ (R01986, EC 1.2.1.3). Catalysed by aldehyde dehydrogenase (NAD+): U471_38490.
- 4-Aminobutyraldehyde <=> 4-Aminobutanoate. 4-Aminobutyraldehyde + NAD+ + H2O <=> 4-Aminobutanoate + NADH + H+ (R02549, EC 1.2.1.3). Catalysed by aldehyde dehydrogenase (NAD+): U471_38490.
- Putrescine <=> N-Acetylputrescine. Acetyl-CoA + Putrescine <=> CoA + N-Acetylputrescine (R01154, EC 2.3.1.57). Catalysed by diamine N-acetyltransferase: U471_05790.
- 3,4-Dihydroxymandelaldehyde <=> 3,4-Dihydroxyphenylethyleneglycol. 3,4-Dihydroxyphenylethyleneglycol + NAD+ <=> 3,4-Dihydroxymandelaldehyde + NADH + H+ (R04880, EC 1.1.1.1). Catalysed by alcohol dehydrogenase, propanol-preferring: U471_17890.
- 3'-Phosphoadenylyl sulfate <=> Adenylyl sulfate. 3'-Phosphoadenylyl sulfate + H2O <=> Adenylyl sulfate + Orthophosphate (R00508, EC 3.1.3.7). Catalysed by bifunctional oligoribonuclease and PAP phosphatase NrnA: U471_27370.
- D-Galactose <=> D-Tagatose (R13545, EC 5.3.1.4). Catalysed by L-arabinose isomerase: U471_26860.
- Arabinan <=> L-Arabinose. Arabinan + H2O <=> Arabinan + L-Arabinose (R01762, EC 3.2.1.55). Catalysed by alpha-L-arabinofuranosidase: U471_26550, U471_26780; arabinoxylan arabinofuranohydrolase: U471_18680.
- Lactose <=> Lactose 6'-phosphate. Protein N(pi)-phospho-L-histidine + Lactose <=> Protein histidine + Lactose 6'-phosphate (R04393, EC 2.7.1.207). Catalysed by lactose PTS system EIIA component: U471_12180; lactose PTS system EIICB component: U471_12170.
- Lactose 6'-phosphate <=> D-Galactose 6-phosphate. Lactose 6'-phosphate + H2O <=> beta-D-Glucose + D-Galactose 6-phosphate (R03256, EC 3.2.1.85). Catalysed by 6-phospho-beta-galactosidase: U471_12190.
- Raffinose <=> Sucrose. Raffinose + H2O <=> D-Galactose + Sucrose (R01103, EC 3.2.1.22). Catalysed by alpha-galactosidase: U471_28390.
- Raffinose <=> Melibiose. Raffinose + H2O <=> Melibiose + D-Fructose (R02410, EC 3.2.1.26). Catalysed by beta-fructofuranosidase: U471_33030.
- Melibiose <=> D-Glucose. Melibiose + H2O <=> D-Galactose + D-Glucose (R01101, EC 3.2.1.22). Catalysed by alpha-galactosidase: U471_28390.
- Stachyose <=> D-Gal alpha 1->6D-Gal alpha 1->6D-Glucose. Stachyose + H2O <=> D-Gal alpha 1->6D-Gal alpha 1->6D-Glucose + D-Fructose (R03635, EC 3.2.1.26). Catalysed by beta-fructofuranosidase: U471_33030.
- D-Gal alpha 1->6D-Gal alpha 1->6D-Glucose <=> D-Galactose. D-Gal alpha 1->6D-Gal alpha 1->6D-Glucose + H2O <=> D-Galactose + Melibiose (R05549, EC 3.2.1.22). Catalysed by alpha-galactosidase: U471_28390.
- Raffinose <=> Stachyose. Stachyose + H2O <=> Raffinose + D-Galactose (R03634, EC 3.2.1.22). Catalysed by alpha-galactosidase: U471_28390.
- sn-Glycerol 3-phosphate <=> Glycerone phosphate. sn-Glycerol 3-phosphate + NAD+ <=> Glycerone phosphate + NADH + H+ (R00842, EC 1.1.1.94). Catalysed by glycerol-3-phosphate dehydrogenase (NAD(P)+): U471_21670.
- sn-Glycerol 3-phosphate <=> Glycerone phosphate. sn-Glycerol 3-phosphate + NADP+ <=> Glycerone phosphate + NADPH + H+ (R00844, EC 1.1.1.94). Catalysed by glycerol-3-phosphate dehydrogenase (NAD(P)+): U471_21670.
- sn-Glycerol 3-phosphate <=> Glycerol. ATP + Glycerol <=> ADP + sn-Glycerol 3-phosphate (R00847, EC 2.7.1.30). Catalysed by glycerol kinase: U471_09370.
- sn-Glycerol 3-phosphate <=> Glycerone phosphate. sn-Glycerol 3-phosphate + FAD <=> Glycerone phosphate + FADH2 (R00848, EC 1.1.5.3). Catalysed by glycerol-3-phosphate dehydrogenase: U471_09380.
- sn-Glycerol 3-phosphate <=> 1-Acyl-sn-glycerol 3-phosphate. Acyl phosphate + sn-Glycerol 3-phosphate <=> 1-Acyl-sn-glycerol 3-phosphate + Orthophosphate (R12241, EC 2.3.1.275). Catalysed by acyl phosphate:glycerol-3-phosphate acyltransferase: U471_18410.
- 1,2-Diacyl-sn-glycerol <=> Phosphatidate. ATP + 1,2-Diacyl-sn-glycerol <=> ADP + Phosphatidate (R02240, EC 2.7.1.107). Catalysed by diacylglycerol kinase (ATP): U471_06860.
